Purine metabolism - Elizabethkingia sp. JS20170427COW
KEGG pathway elt00230
Organism: Elizabethkingia sp. JS20170427COW (Prokaryotes > Bacteria > Bacteroidota > Elizabethkingia)
Derived from the reference map by orthology, which does not show that the pathway is active here.
Class: Metabolism > Nucleotide metabolism

De novo purine biosynthesis, PRPP + glutamine => IMP (module M00048, complete in this genome)
1. 5-Phospho-alpha-D-ribose 1-diphosphate + L-Glutamine => 5-Phosphoribosylamine. 5-Phosphoribosylamine + Diphosphate + L-Glutamate <=> L-Glutamine + 5-Phospho-alpha-D-ribose 1-diphosphate + H2O (R01072, EC 2.4.2.14). Catalysed by amidophosphoribosyltransferase: FGE20_10650.
2. 5-Phosphoribosylamine => 5'-Phosphoribosylglycinamide. ATP + 5-Phosphoribosylamine + Glycine <=> ADP + Orthophosphate + 5'-Phosphoribosylglycinamide (R04144, EC 6.3.4.13). Catalysed by phosphoribosylamine---glycine ligase: purD (FGE20_11130).
3. 5'-Phosphoribosylglycinamide => 5'-Phosphoribosyl-N-formylglycinamide. 10-Formyltetrahydrofolate + 5'-Phosphoribosylglycinamide <=> Tetrahydrofolate + 5'-Phosphoribosyl-N-formylglycinamide (R04325, EC 2.1.2.2). Catalysed by phosphoribosylglycinamide formyltransferase 1: purN (FGE20_11140).
4. 5'-Phosphoribosyl-N-formylglycinamide => 2-(Formamido)-N1-(5'-phosphoribosyl)acetamidine. ATP + 5'-Phosphoribosyl-N-formylglycinamide + L-Glutamine + H2O <=> ADP + Orthophosphate + 2-(Formamido)-N1-(5'-phosphoribosyl)acetamidine + L-Glutamate (R04463, EC 6.3.5.3). Catalysed by phosphoribosylformylglycinamidine synthase: FGE20_10640.
5. 2-(Formamido)-N1-(5'-phosphoribosyl)acetamidine => Aminoimidazole ribotide. ATP + 2-(Formamido)-N1-(5'-phosphoribosyl)acetamidine <=> ADP + Orthophosphate + Aminoimidazole ribotide (R04208, EC 6.3.3.1). Catalysed by phosphoribosylformylglycinamidine cyclo-ligase: FGE20_11145.
6. Aminoimidazole ribotide => 5-Carboxyamino-1-(5-phospho-D-ribosyl)imidazole. ATP + Aminoimidazole ribotide + HCO3- <=> ADP + Orthophosphate + 5-Carboxyamino-1-(5-phospho-D-ribosyl)imidazole (R07404, EC 6.3.4.18). Catalysed by 5-(carboxyamino)imidazole ribonucleotide synthase: FGE20_10005.
7. 5-Carboxyamino-1-(5-phospho-D-ribosyl)imidazole <=> 1-(5-Phospho-D-ribosyl)-5-amino-4-imidazolecarboxylate (R07405, EC 5.4.99.18). Catalysed by 5-(carboxyamino)imidazole ribonucleotide mutase: purE (FGE20_10010).
8. 1-(5-Phospho-D-ribosyl)-5-amino-4-imidazolecarboxylate <=> 1-(5'-Phosphoribosyl)-5-amino-4-(N-succinocarboxamide)-imidazole. ATP + 1-(5-Phospho-D-ribosyl)-5-amino-4-imidazolecarboxylate + L-Aspartate <=> ADP + Orthophosphate + 1-(5'-Phosphoribosyl)-5-amino-4-(N-succinocarboxamide)-imidazole (R04591, EC 6.3.2.6). Catalysed by phosphoribosylaminoimidazole-succinocarboxamide synthase: FGE20_06365, FGE20_10645.
9. 1-(5'-Phosphoribosyl)-5-amino-4-(N-succinocarboxamide)-imidazole <=> 1-(5'-Phosphoribosyl)-5-amino-4-imidazolecarboxamide. 1-(5'-Phosphoribosyl)-5-amino-4-(N-succinocarboxamide)-imidazole <=> Fumarate + 1-(5'-Phosphoribosyl)-5-amino-4-imidazolecarboxamide (R04559, EC 4.3.2.2). Catalysed by adenylosuccinate lyase: FGE20_10635.
10. 1-(5'-Phosphoribosyl)-5-amino-4-imidazolecarboxamide => 1-(5'-Phosphoribosyl)-5-formamido-4-imidazolecarboxamide. 10-Formyltetrahydrofolate + 1-(5'-Phosphoribosyl)-5-amino-4-imidazolecarboxamide <=> Tetrahydrofolate + 1-(5'-Phosphoribosyl)-5-formamido-4-imidazolecarboxamide (R04560, EC 2.1.2.3). Catalysed by phosphoribosylaminoimidazolecarboxamide formyltransferase / IMP cyclohydrolase: purH (FGE20_11135).
11. 1-(5'-Phosphoribosyl)-5-formamido-4-imidazolecarboxamide <=> IMP. IMP + H2O <=> 1-(5'-Phosphoribosyl)-5-formamido-4-imidazolecarboxamide (R01127, EC 3.5.4.10). Catalysed by phosphoribosylaminoimidazolecarboxamide formyltransferase / IMP cyclohydrolase: purH.

Guanine ribonucleotide biosynthesis, IMP => GDP,GTP (module M00050, complete in this genome)
1. IMP => Xanthosine 5'-phosphate. IMP + NAD+ + H2O <=> Xanthosine 5'-phosphate + NADH + H+ (R01130, EC 1.1.1.205). Catalysed by IMP dehydrogenase: guaB (FGE20_06180).
2. Xanthosine 5'-phosphate => GMP. ATP + Xanthosine 5'-phosphate + Ammonia <=> AMP + Diphosphate + GMP (R01230, EC 6.3.5.2). Catalysed by GMP synthase (glutamine-hydrolysing): guaA (FGE20_11125). Alternatively: ATP + Xanthosine 5'-phosphate + L-Glutamine + H2O <=> AMP + Diphosphate + GMP + L-Glutamate (R01231, EC 6.3.5.2). Catalysed by GMP synthase (glutamine-hydrolysing): guaA.
3. GMP <=> GDP. ATP + GMP <=> ADP + GDP (R00332, EC 2.7.4.8). Catalysed by guanylate kinase: FGE20_03215.
4. GDP <=> GTP. ATP + GDP <=> ADP + GTP (R00330, EC 2.7.4.6). Catalysed by nucleoside-diphosphate kinase: FGE20_00885.

Adenine ribonucleotide biosynthesis, IMP => ADP,ATP (module M00049, complete in this genome)
1. IMP => N6-(1,2-Dicarboxyethyl)-AMP. GTP + IMP + L-Aspartate <=> GDP + Orthophosphate + N6-(1,2-Dicarboxyethyl)-AMP (R01135, EC 6.3.4.4). Catalysed by adenylosuccinate synthase: FGE20_09715.
2. N6-(1,2-Dicarboxyethyl)-AMP => AMP. N6-(1,2-Dicarboxyethyl)-AMP <=> Fumarate + AMP (R01083, EC 4.3.2.2). Catalysed by adenylosuccinate lyase: FGE20_10635.
3. AMP <=> ADP. ATP + AMP <=> 2 ADP (R00127, EC 2.7.4.3). Catalysed by adenylate kinase: FGE20_00840.
4. ADP <=> ATP. ATP + NDP <=> ADP + Nucleoside triphosphate (R00331, EC 2.7.4.6). Catalysed by nucleoside-diphosphate kinase: FGE20_00885.

Deoxyribonucleotide biosynthesis, ADP/GDP/CDP/UDP => dATP/dGTP/dCTP/dUTP (module M00053, complete in this genome)
1. ADP => dADP. dADP + Thioredoxin disulfide + H2O <=> Thioredoxin + ADP (R02017, EC 1.17.4.1). Catalysed by ribonucleoside-diphosphate reductase alpha chain: FGE20_02680, FGE20_08970; ribonucleoside-diphosphate reductase beta chain: FGE20_02685.
2. dADP <=> dATP. ATP + dADP <=> ADP + dATP (R01137, EC 2.7.4.6). Catalysed by nucleoside-diphosphate kinase: FGE20_00885.
3. New starting compound: GDP => dGDP. dGDP + Thioredoxin disulfide + H2O <=> GDP + Thioredoxin (R02019, EC 1.17.4.1). Catalysed by ribonucleoside-diphosphate reductase alpha chain: FGE20_02680, FGE20_08970; ribonucleoside-diphosphate reductase beta chain: FGE20_02685.
4. dGDP <=> dGTP. ATP + dGDP <=> ADP + dGTP (R01857, EC 2.7.4.6). Catalysed by nucleoside-diphosphate kinase: FGE20_00885.
5. New starting compound: CDP => dCDP. dCDP + Thioredoxin disulfide + H2O <=> Thioredoxin + CDP (R02024, EC 1.17.4.1). Catalysed by ribonucleoside-diphosphate reductase alpha chain: FGE20_02680, FGE20_08970; ribonucleoside-diphosphate reductase beta chain: FGE20_02685.
6. dCDP => dCTP. ATP + dCDP <=> ADP + dCTP (R02326, EC 2.7.4.6). Catalysed by nucleoside-diphosphate kinase: FGE20_00885.
7. New starting compound: UDP => dUDP. dUDP + Thioredoxin disulfide + H2O <=> Thioredoxin + UDP (R02018, EC 1.17.4.1). Catalysed by ribonucleoside-diphosphate reductase alpha chain: FGE20_02680, FGE20_08970; ribonucleoside-diphosphate reductase beta chain: FGE20_02685.
8. dUDP => dUTP. ATP + dUDP <=> ADP + dUTP (R02331, EC 2.7.4.6). Catalysed by nucleoside-diphosphate kinase: FGE20_00885.

Guanine ribonucleotide degradation, GMP => Urate (module M00959, partly present)
1. GMP => Guanosine. GMP + H2O <=> Guanosine + Orthophosphate (R01227, EC 3.1.3.5). Catalysed by 5'/3'-nucleotidase: surE (FGE20_10740).
2. Guanosine <=> Guanine. Guanosine + Orthophosphate <=> Guanine + alpha-D-Ribose 1-phosphate (R02147, EC 2.4.2.1). Catalysed by purine-nucleoside phosphorylase: FGE20_03230.
3. Guanine => Xanthine. Guanine + H2O <=> Xanthine + Ammonia (R01676, EC 3.5.4.3). Catalysed by guanine deaminase: FGE20_10135.
4. Xanthine => Urate. Reaction R02103 or R02107. No gene is listed for this step.

Further reactions
* IMP => Inosine. IMP + H2O <=> Inosine + Orthophosphate (R01126, EC 3.1.3.5). Catalysed by 5'/3'-nucleotidase: surE.
* AMP => Adenosine. AMP + H2O <=> Adenosine + Orthophosphate (R00183, EC 3.1.3.5). Catalysed by 5'/3'-nucleotidase: surE.
* Inosine <=> Hypoxanthine. Inosine + Orthophosphate <=> Hypoxanthine + alpha-D-Ribose 1-phosphate (R01863, EC 2.4.2.1). Catalysed by purine-nucleoside phosphorylase: FGE20_03230.
* D-Ribose 5-phosphate => 5-Phospho-alpha-D-ribose 1-diphosphate. ATP + D-Ribose 5-phosphate <=> AMP + 5-Phospho-alpha-D-ribose 1-diphosphate (R01049, EC 2.7.6.1). Catalysed by ribose-phosphate pyrophosphokinase: FGE20_04850.
* 1-(5'-Phosphoribosyl)-5-amino-4-imidazolecarboxamide <=> 5-Amino-4-imidazolecarboxyamide. 1-(5'-Phosphoribosyl)-5-amino-4-imidazolecarboxamide + Diphosphate <=> 5-Amino-4-imidazolecarboxyamide + 5-Phospho-alpha-D-ribose 1-diphosphate (R04378, EC 2.4.2.7). Catalysed by adenine phosphoribosyltransferase: FGE20_05815.
* Hypoxanthine => IMP. IMP + Diphosphate <=> Hypoxanthine + 5-Phospho-alpha-D-ribose 1-diphosphate (R01132, EC 2.4.2.8). Catalysed by hypoxanthine phosphoribosyltransferase: hpt (FGE20_00845).
* Adenine <=> Deoxyadenosine. Deoxyadenosine + Orthophosphate <=> Adenine + 2-Deoxy-D-ribose 1-phosphate (R02557, EC 2.4.2.1). Catalysed by purine-nucleoside phosphorylase: FGE20_03230.
* Deoxyadenosine => dAMP. ATP + Deoxyadenosine <=> ADP + dAMP (R02089, EC 2.7.1.76). Catalysed by deoxyadenosine/deoxycytidine kinase: FGE20_09475.
* dAMP <=> dADP. ATP + dAMP <=> ADP + dADP (R01547, EC 2.7.4.3). Catalysed by adenylate kinase: FGE20_00840.
* dAMP <=> Deoxyadenosine. dAMP + H2O <=> Deoxyadenosine + Orthophosphate (R02088, EC 3.1.3.5). Catalysed by 5'/3'-nucleotidase: surE.
* Deoxyinosine <=> Hypoxanthine. Deoxyinosine + Orthophosphate <=> Hypoxanthine + 2-Deoxy-D-ribose 1-phosphate (R02748, EC 2.4.2.1). Catalysed by purine-nucleoside phosphorylase: FGE20_03230.
* AMP <=> Adenine. AMP + Diphosphate <=> Adenine + 5-Phospho-alpha-D-ribose 1-diphosphate (R00190, EC 2.4.2.7). Catalysed by adenine phosphoribosyltransferase: FGE20_05815.
* Adenosine <=> Adenine. Adenosine + Orthophosphate <=> Adenine + alpha-D-Ribose 1-phosphate (R01561, EC 2.4.2.1). Catalysed by purine-nucleoside phosphorylase: FGE20_03230.
* Xanthine => Xanthosine 5'-phosphate. Xanthosine 5'-phosphate + Diphosphate <=> Xanthine + 5-Phospho-alpha-D-ribose 1-diphosphate (R02142, EC 2.4.2.8). Catalysed by hypoxanthine phosphoribosyltransferase: hpt.
* Xanthosine 5'-phosphate => Xanthosine. Xanthosine 5'-phosphate + H2O <=> Xanthosine + Orthophosphate (R02719, EC 3.1.3.5). Catalysed by 5'/3'-nucleotidase: surE.
* Xanthosine <=> Xanthine. Xanthosine + Orthophosphate <=> Xanthine + alpha-D-Ribose 1-phosphate (R02297, EC 2.4.2.1). Catalysed by purine-nucleoside phosphorylase: FGE20_03230.
* Guanine => GMP. GMP + Diphosphate <=> Guanine + 5-Phospho-alpha-D-ribose 1-diphosphate (R01229, EC 2.4.2.8). Catalysed by hypoxanthine phosphoribosyltransferase: hpt.
* dGTP => dGMP. dGTP + H2O <=> dGMP + Diphosphate (R01855, EC 3.6.1.-). Catalysed by XTP/dITP diphosphohydrolase: rdgB (FGE20_00120).
* dGMP <=> Deoxyguanosine. dGMP + H2O <=> Deoxyguanosine + Orthophosphate (R01968, EC 3.1.3.5). Catalysed by 5'/3'-nucleotidase: surE.
* dGMP <=> dGDP. ATP + dGMP <=> ADP + dGDP (R02090, EC 2.7.4.8). Catalysed by guanylate kinase: FGE20_03215.
* N6-Succino-2-amino-2'-deoxyadenylate => dZMP. N6-Succino-2-amino-2'-deoxyadenylate <=> dZMP + Fumarate (R12851, EC 4.3.2.2). Catalysed by adenylosuccinate lyase: FGE20_10635.
* dZMP => dZDP. dZMP + ATP <=> dZDP + ADP (R12852, EC 2.7.4.8). Catalysed by guanylate kinase: FGE20_03215.
* dZDP => dZTP. dZDP + ATP <=> dZTP + ADP (R12853, EC 2.7.4.6). Catalysed by nucleoside-diphosphate kinase: FGE20_00885.
* Deoxyguanosine <=> Guanine. Deoxyguanosine + Orthophosphate <=> Guanine + 2-Deoxy-D-ribose 1-phosphate (R01969, EC 2.4.2.1). Catalysed by purine-nucleoside phosphorylase: FGE20_03230.
* dGTP => Deoxyguanosine. dGTP + H2O <=> Deoxyguanosine + Triphosphate (R01856, EC 3.1.5.1). Catalysed by dGTPase: dgt (FGE20_00890).
* GTP => Guanosine 3'-diphosphate 5'-triphosphate. ATP + GTP <=> AMP + Guanosine 3'-diphosphate 5'-triphosphate (R00429, EC 2.7.6.5). Catalysed by GTP diphosphokinase / guanosine-3',5'-bis(diphosphate) 3'-diphosphatase: FGE20_00060.
* Guanosine 3'-diphosphate 5'-triphosphate <=> Guanosine 3',5'-bis(diphosphate). Guanosine 3'-diphosphate 5'-triphosphate + H2O <=> Guanosine 3',5'-bis(diphosphate) + Orthophosphate (R03409, EC 3.6.1.11, 3.6.1.40). Catalysed by exopolyphosphatase / guanosine-5'-triphosphate,3'-diphosphate pyrophosphatase: FGE20_02635.
* Guanosine 3',5'-bis(diphosphate) <=> GDP. Guanosine 3',5'-bis(diphosphate) + H2O <=> GDP + Diphosphate (R00336, EC 3.1.7.2). Catalysed by GTP diphosphokinase / guanosine-3',5'-bis(diphosphate) 3'-diphosphatase: FGE20_00060.
* IDP <=> ITP. ATP + IDP <=> ADP + ITP (R00722, EC 2.7.4.6). Catalysed by nucleoside-diphosphate kinase: FGE20_00885.
* ITP => IMP. ITP + H2O <=> IMP + Diphosphate (R00720, EC 3.6.1.66). Catalysed by XTP/dITP diphosphohydrolase: rdgB.
* alpha-D-Ribose 1-phosphate <=> D-Ribose 5-phosphate (R01057, EC 5.4.2.2). Catalysed by phosphoglucomutase: FGE20_01210.
* XTP => Xanthosine 5'-phosphate. XTP + H2O <=> Xanthosine 5'-phosphate + Diphosphate (R02720, EC 3.6.1.66). Catalysed by XTP/dITP diphosphohydrolase: rdgB.
* dIDP <=> dITP. ATP + dIDP <=> ADP + dITP (R03530, EC 2.7.4.6). Catalysed by nucleoside-diphosphate kinase: FGE20_00885.
* dITP => 2'-Deoxyinosine 5'-phosphate. dITP + H2O <=> 2'-Deoxyinosine 5'-phosphate + Diphosphate (R03531, EC 3.6.1.66). Catalysed by XTP/dITP diphosphohydrolase: rdgB.
* 3'-AMP => Adenosine. 3'-AMP + H2O <=> Adenosine + Orthophosphate (R01562, EC 3.1.3.6). Catalysed by 5'/3'-nucleotidase: surE.
* Guanosine 3'-phosphate => Guanosine. Guanosine 3'-phosphate + H2O <=> Guanosine + Orthophosphate (R02148, EC 3.1.3.6). Catalysed by 5'/3'-nucleotidase: surE.
* Sulfate => Adenylyl sulfate. ATP + Sulfate <=> Diphosphate + Adenylyl sulfate (R00529, EC 2.7.7.4). Catalysed by sulfate adenylyltransferase subunit 1: FGE20_07385; sulfate adenylyltransferase subunit 2: FGE20_07380.

Modules complete in this genome
* De novo purine biosynthesis, PRPP + glutamine => IMP (M00048)
* Adenine ribonucleotide biosynthesis, IMP => ADP,ATP (M00049)
* Guanine ribonucleotide biosynthesis, IMP => GDP,GTP (M00050)
* Deoxyribonucleotide biosynthesis, ADP/GDP/CDP/UDP => dATP/dGTP/dCTP/dUTP (M00053)
* PRPP biosynthesis, ribose-5P => PRPP (M00005)
